NbombycisCQ1 (maureencarey/paradigm): Glycolysis / Gluconeogenesis
Organism: an organism or community that the file does not name
13 reactions and 24 genes.
The model file names no subsystems; reactions are grouped by the subsystem or pathway that their identifiers have in BiGG, VMH, KEGG or MetaCyc, so a group may be only a fragment of its pathway.

reaction | equation | compartment | EC | gene rule | PMID
Triose-phosphate isomerase | Dihydroxyacetone phosphate → Glyceraldehyde 3-phosphate | cytosol | 5.3.1.1 | NBO_1195gi001-t26_1-p1 or NBO_60g0022-t26_1-p1 or NBO_63g0004-t26_1-p1 | -
Glyceraldehyde-3-phosphate dehydrogenase | Glyceraldehyde 3-phosphate + NAD+ + Phosphate → 3-Phospho-D-glyceroyl phosphate + H+ + NADH | cytosol | 1.2.1.12, 1.2.1.59 | NBO_1042g0001-t26_1-p1 or NBO_34g0016-t26_1-p1 | -
Diphosphoglyceromutase | 3-Phospho-D-glyceroyl phosphate → 2 3 Disphospho D glycerate + H+ | cytosol | 5.4.2.4 | NBO_375g0009-t26_1-p1 | -
Enolase | D-Glycerate 2-phosphate → H2O + Phosphoenolpyruvate | cytosol | 4.2.1.11 | NBO_1345gi001-t26_1-p1 or NBO_9g0003-t26_1-p1 | -
Pyruvate kinase | ADP + H+ + Phosphoenolpyruvate → ATP + Pyruvate | cytosol | 2.7.1.40 | NBO_111g0006-t26_1-p1 or NBO_284gi001-t26_1-p1 or NBO_503g0005-t26_1-p1 or NBO_503g0006-t26_1-p1 or NBO_937g0004-t26_1-p1 or NBO_938g0003-t26_1-p1 | -
Pyruvate dehydrogenase | CoA + NAD+ + Pyruvate → Acetyl-CoA + CO2 + NADH | cytosol | 1.2.4.1, 1.8.1.4, 1.2.1.51, 2.3.1.12 | (NBO_32g0044-t26_1-p1 and NBO_55g0005-t26_1-p1) or NBO_32g0044-t26_1-p1 | -
Phosphoglycerate mutase | D-Glycerate 2-phosphate → 3-Phospho-D-glycerate | cytosol | 5.4.2.11, 5.4.2.12, 5.4.2.1 | NBO_375g0009-t26_1-p1 or NBO_375g0010-t26_1-p1 or NBO_62g0009-t26_1-p1 | -
Phosphoglycerate kinase | 3-Phospho-D-glycerate + ATP → 3-Phospho-D-glyceroyl phosphate + ADP | cytosol | 2.7.2.3 | NBO_60g0022-t26_1-p1 | -
Alcohol dehydrogenase (ethanol, NADP) | Ethanol + NADP+ → Acetaldehyde + H+ + NADPH | cytosol | 1.1.1.71, 1.1.1.2 | NBO_66g0029-t26_1-p1 | -
Phosphoglucomutase | D-Glucose 1-phosphate → Alpha-D-glucose 6 phosphate | cytosol | 5.4.2.2, 5.4.2.5 | NBO_386g0021-t26_1-p1 | -
Glucose-1-phosphate adenylyltransferase | ATP + D-Glucose 1-phosphate + H+ → ADPglucose + Diphosphate | cytosol | 2.7.7.27 | NBO_20g0027-t26_1-p1 | -
Glucose-6-phosphate isomerase | D-Glucose 6-phosphate → D-Fructose 6-phosphate | cytosol | 5.3.1.9 | NBO_53g0017-t26_1-p1 | -
Phosphofructokinase | ATP + D-Fructose 6-phosphate → ADP + D-Fructose 1,6-bisphosphate + H+ | cytosol | 2.7.1.11 | (NBO_54g0015-t26_1-p1 and NBO_54g0015-t26_1-p1) or NBO_1060gi001-t26_1-p1 or NBO_54g0015-t26_1-p1 | -

Genes: NBO_54g0015-t26_1-p1, NBO_1060gi001-t26_1-p1, NBO_111g0006-t26_1-p1, NBO_284gi001-t26_1-p1, NBO_503g0005-t26_1-p1, NBO_503g0006-t26_1-p1, NBO_937g0004-t26_1-p1, NBO_938g0003-t26_1-p1, NBO_1195gi001-t26_1-p1, NBO_60g0022-t26_1-p1, NBO_63g0004-t26_1-p1, NBO_1345gi001-t26_1-p1, NBO_9g0003-t26_1-p1, NBO_1042g0001-t26_1-p1, NBO_34g0016-t26_1-p1, NBO_375g0009-t26_1-p1, NBO_375g0010-t26_1-p1, NBO_62g0009-t26_1-p1, NBO_66g0029-t26_1-p1, NBO_386g0021-t26_1-p1, NBO_20g0027-t26_1-p1, NBO_53g0017-t26_1-p1, NBO_32g0044-t26_1-p1, NBO_55g0005-t26_1-p1